D-Alanine metabolism in Streptococcus suis A7
Subsystem of Path2Models BMID000000142569, a genome-scale metabolic model of Streptococcus suis A7. It holds 3 reactions and 4 genes.
The model assigns no subsystems; reactions are grouped by the KEGG pathway of their KEGG reaction, so a group may be only a fragment of its pathway. Arrows are two-way because the pipeline did not curate directions.

reaction | equation | compartment | EC | gene rule | PMID
MNXR614_i: D-alanine:D-alanine ligase (ADP-forming) | H(+) + D-alanyl-D-alanine + ADP + phosphate ⇌ 2 D-alanine zwitterion + ATP | intracellular | 6.3.2.4 | SSUA7_1196 | -
MNXR626_i: alanine racemase | D-alanine zwitterion ⇌ L-alanine zwitterion | intracellular | 5.1.1.1 | SSUA7_1636 | -
MNXR6700_i: D-Alanine:poly(ribitol phosphate) ligase (AMP-forming) | H(+) + diphosphate(3-) + AMP + O-D-alanyl-poly(ribitol phosphate) ⇌ D-alanine zwitterion + poly(ribitol phosphate) + ATP | intracellular | 6.1.1.13 | SSUA7_0594 or SSUA7_0596 | -

Genes: SSUA7_1196, SSUA7_1636, SSUA7_0594, SSUA7_0596